Sinorhizobium_meliloti_1021_SEED_model (yw595/SEED): Pterin biosynthesis
Organism: Sinorhizobium meliloti 1021
5 reactions and 2 genes.

1. GTP 7,8-8,9-dihydrolase (rxn00302), EC 3.5.4.16
   H2O + GTP → Formamidopyrimidine nucleoside triphosphate  (cytosol)
   Genes: peg.2714

2. Formamidopyrimidine nucleoside triphosphate 7,8-8,9-dihydrolase (rxn03419), EC 3.5.4.16
   H2O + Formamidopyrimidine nucleoside triphosphate ⇌ Formate + H+ + 2,5-Diaminopyrimidine nucleoside triphosphate  (cytosol)
   Genes: peg.2714

3. GTP 7,8-8,9-dihydrolase (rxn03421), EC 3.5.4.16
   2,5-Diaminopyrimidine nucleoside triphosphate ⇌ 2,5-Diamino-6-(5'-triphosphoryl-3',4'-trihydroxy-2'-oxopentyl)- amino-4-oxopyrimidine  (cytosol)
   Genes: peg.2714

4. 2-Amino-4-hydroxy-6-(erythro-1,2,3-trihydroxypropyl) (rxn03174), EC 3.5.4.16
   2,5-Diamino-6-(5'-triphosphoryl-3',4'-trihydroxy-2'-oxopentyl)- amino-4-oxopyrimidine → H2O + 7,8-Dihydroneopterin 3'-triphosphate  (cytosol)
   Genes: peg.2714

5. 4a-hydroxytetrahydrobiopterin hydro-lyase (rxn03236), EC 4.2.1.96
   4a-Hydroxytetrahydrobiopterin ⇌ H2O + Dihydrobiopterin  (cytosol)
   Genes: peg.4511

Genes: peg.2714, peg.4511